blankName (saracardoso/Metabolic_Models): Blood group biosynthesis
Organism: Homo sapiens
49 reactions and 16 genes.

1. MAR08275, EC 2.4.1.206
   LacCer pool + UDP-N-acetylglucosamine -> H+ + lc3Cer + UDP  (Golgi apparatus)
   Genes: B3GNT5
   KEGG R05971; MetaNetX MNXR96198

2. MAR08276, EC 2.4.1.-
   lc3Cer + UDP-galactose -> H+ + lc4Cer + UDP  (Golgi apparatus)
   Genes: B3GALT5
   KEGG R06006; MetaNetX MNXR96167

3. MAR08262, EC 2.4.1.69
   GDP-L-fucose + lc4Cer -> GDP + H+ + type I H glycolipid  (Golgi apparatus)
   Genes: FUT1 or FUT2
   MetaNetX MNXR99725

4. MAR08263
   type I H glycolipid + UDP-N-acetyl-D-galactosamine -> H+ + type I A glycolipid + UDP  (Golgi apparatus)
   Genes: ABO
   MetaNetX MNXR95168 Closed in the default model.

5. MAR08264, EC 2.4.1.65
   GDP-L-fucose + type I A glycolipid -> fucacgalfucgalacglcgalgluside heparan sulfate + GDP + H+  (Golgi apparatus)
   Genes: FUT5 or FUT6 or FUT3
   KEGG R06162; MetaNetX MNXR99741 Closed in the default model.

6. MAR08267, EC 2.4.1.40
   type I H glycolipid + UDP-galactose -> H+ + type I B glycolipid + UDP  (Golgi apparatus)
   Genes: ABO
   MetaNetX MNXR95170 Closed in the default model.

7. MAR08268, EC 2.4.1.65
   GDP-L-fucose + type I B glycolipid -> fucgalfucgalacglcgalgluside heparan sulfate + GDP + H+  (Golgi apparatus)
   Genes: FUT5 or FUT6 or FUT3
   KEGG R06162; MetaNetX MNXR99745 Closed in the default model.

8. MAR08271, EC 2.4.1.65
   GDP-L-fucose + type I H glycolipid -> GDP + glycolipid + H+  (Golgi apparatus)
   Genes: FUT5 or FUT6 or FUT3
   MetaNetX MNXR99743 Closed in the default model.

9. Fucosyltransferase 3 (Galactoside 3 (4)-L-Fucosyltransferase, Lewis Blood Group Included) 1, EC 2.4.1.65
   GDP-L-fucose + type I H glycolipid -> GDP + H+ + Leb Glycolipid  (Golgi apparatus)
   Genes: FUT3
   Evidence: PMID 12424536, 12493760, 1977660
   MetaNetX MNXR99739

10. MAR08318, EC 2.4.99.6
   CMP-N-acetylneuraminate + lc4Cer -> acngalacglcgalgluside heparan sulfate + CMP + H+  (Golgi apparatus)
   Genes: ST3GAL4 or ST3GAL3
   MetaNetX MNXR104549

11. MAR08319
   acngalacglcgalgluside heparan sulfate + GDP-L-fucose -> GDP + H+ + IV3Neu5Ac,III4Fuc-Lc4Cer  (Golgi apparatus)
   Genes: FUT3
   MetaNetX MNXR99739

12. MAR08277, EC 2.4.1.-
   lc3Cer + UDP-galactose -> H+ + lactoneotetraosylceramide + UDP  (Golgi apparatus)
   Genes: B3GNT3
   MetaNetX MNXR96173 Closed in the default model.

13. MAR08278, EC 2.4.1.-
   lactoneotetraosylceramide + UDP-N-acetylglucosamine -> H+ + nLc5Cer + UDP  (Golgi apparatus)
   Genes: B3GNT2
   MetaNetX MNXR96169 Closed in the default model.

14. MAR08279, EC 2.4.1.-
   nLc5Cer [Golgi apparatus] + UDP-galactose [Golgi apparatus] -> H+ [Golgi apparatus] + nLc6Cer [cytosol] + UDP [Golgi apparatus]
   Genes: B3GNT3
   MetaNetX MNXR96177 Closed in the default model.

15. UDP-GlcNac:Betagal Beta-1, 3-N-Acetylglucosaminyltransferase 3, Golgi Apparatus
   nLc5Cer + UDP-galactose -> H+ + nLc6Cer + UDP  (Golgi apparatus)
   Genes: B3GNT3
   Evidence: PMID 10072769
   MetaNetX MNXR96177 Closed in the default model.

16. MAR08291, EC 2.4.1.69
   GDP-L-fucose + nLc6Cer -> GDP + H+ + VI2Fuc-nLc6  (Golgi apparatus)
   Genes: FUT1 or FUT2
   KEGG R06035; MetaNetX MNXR99731 Closed in the default model.

17. MAR08292, EC 2.4.1.40
   UDP-N-acetyl-D-galactosamine + VI2Fuc-nLc6 -> acgalfucgalacglcgal14acglcgalgluside heparan sulfate + H+ + UDP  (Golgi apparatus)
   Genes: ABO
   MetaNetX MNXR95178 Closed in the default model.

18. MAR08293, EC 2.4.1.-
   acgalfucgalacglcgal14acglcgalgluside heparan sulfate + UDP-galactose -> galacgalfucgalacglcgal14acglcgalgluside heparan sulfate + H+ + UDP  (Golgi apparatus)
   Genes: B3GNT3
   MetaNetX MNXR96179 Closed in the default model.

19. MAR08294, EC 2.4.1.69
   galacgalfucgalacglcgal14acglcgalgluside heparan sulfate + GDP-L-fucose -> fucgalacgalfucgalacglcgal14acglcgalgluside heparan sulfate + GDP + H+  (Golgi apparatus)
   Genes: FUT1 or FUT2
   MetaNetX MNXR99733 Closed in the default model.

20. MAR08295, EC 2.4.1.40
   fucgalacgalfucgalacglcgal14acglcgalgluside heparan sulfate + UDP-N-acetyl-D-galactosamine -> H+ + type IIIAb + UDP  (Golgi apparatus)
   Genes: ABO
   MetaNetX MNXR95180 Closed in the default model.

21. MAR08298, EC 2.4.1.40
   UDP-galactose + VI2Fuc-nLc6 -> galfucgalacglcgal14acglcgalgluside heparan sulfate + H+ + UDP  (Golgi apparatus)
   Genes: ABO
   MetaNetX MNXR95182 Closed in the default model.

22. MAR08330, EC 2.4.1.-
   GDP-L-fucose + VI2Fuc-nLc6 -> fucfucgalacglcgal14acglcgalgluside heparan sulfate + GDP + H+  (Golgi apparatus)
   Genes: FUT9
   MetaNetX MNXR99757 Closed in the default model.

23. MAR08331, EC 2.4.1.-
   fucfucgalacglcgal14acglcgalgluside heparan sulfate + GDP-L-fucose -> fucfucfucgalacglcgal14acglcgalgluside heparan sulfate + GDP + H+  (Golgi apparatus)
   Genes: FUT9
   MetaNetX MNXR99759 Closed in the default model.

24. MAR08305
   nLc6Cer + UDP-N-acetylglucosamine -> H+ + nLc7Cer + UDP  (Golgi apparatus)
   Genes: B3GNT2
   KEGG R05974; MetaNetX MNXR96171 Closed in the default model.

25. MAR08306, EC 2.4.1.-
   nLc7Cer + UDP-galactose -> H+ + nLc8Cer + UDP  (Golgi apparatus)
   Genes: B3GNT3
   KEGG R06097; MetaNetX MNXR96183 Closed in the default model.

26. MAR08307, EC 2.4.1.-
   GDP-L-fucose + nLc8Cer -> fucgalacglc13galacglcgal14acglcgalgluside heparan sulfate + GDP + H+  (Golgi apparatus)
   Genes: FUT9
   MetaNetX MNXR99769 Closed in the default model.

27. MAR08308, EC 2.4.1.-
   fucgalacglc13galacglcgal14acglcgalgluside heparan sulfate + GDP-L-fucose -> fucfucgalacglc13galacglcgal14acglcgalgluside heparan sulfate + GDP + H+  (Golgi apparatus)
   Genes: FUT9
   MetaNetX MNXR99747 Closed in the default model.

28. MAR08309, EC 2.4.1.-
   fucfucgalacglc13galacglcgal14acglcgalgluside heparan sulfate + GDP-L-fucose -> fucfucfucgalacglc13galacglcgal14acglcgalgluside heparan sulfate + GDP + H+  (Golgi apparatus)
   Genes: FUT9
   MetaNetX MNXR99749 Closed in the default model.

29. MAR08316, EC 2.4.1.150
   nLc6Cer + UDP-N-acetylglucosamine -> G00077 + H+ + UDP  (Golgi apparatus)
   Genes: GCNT2
   KEGG R06189; MetaNetX MNXR100079 Closed in the default model.

30. MAR08317, EC 2.4.1.-
   G00077 [Golgi apparatus] + UDP-galactose [Golgi apparatus] -> H+ [cytosol] + iso-nLc8Cer [cytosol] + UDP [Golgi apparatus]
   Genes: B3GNT3
   MetaNetX MNXR96181 Closed in the default model.

31. UDP-GlcNac:Betagal Beta-1, 3-N-Acetylglucosaminyltransferase 3, Golgi Apparatus
   G00077 + UDP-galactose -> H+ + UDP + I-Antigen  (Golgi apparatus)
   Genes: B3GNT3
   Evidence: PMID 10072769
   MetaNetX MNXR96181 Closed in the default model.

32. Galactoside 2-Alpha-L-Fucosyltransferase 1, EC 2.4.1.69
   2 GDP-L-fucose + I-Antigen -> fucfucgalacglcgalacglcgal14acglcgalgluside heparan sulfate + 2 GDP + 2 H+  (Golgi apparatus)
   Genes: FUT1
   Evidence: PMID 2118655
   MetaNetX MNXR99731 Closed in the default model.

33. MAR08302, EC 2.4.1.40
   fucfucgalacglcgalacglcgal14acglcgalgluside heparan sulfate + 2 UDP-galactose -> galgalfucfucgalacglcgalacglcgal14acglcgalgluside heparan sulfate + 2 H+ + 2 UDP  (Golgi apparatus)
   Genes: ABO
   MetaNetX MNXR95184 Closed in the default model.

34. MAR08332, EC 2.4.1.-
   GDP-L-fucose + nLc6Cer -> GDP + H+ + V3Fuc-nLc6Cer  (Golgi apparatus)
   Genes: FUT9
   KEGG R06038; MetaNetX MNXR99761 Closed in the default model.

35. MAR08333, EC 2.4.1.-
   GDP-L-fucose + V3Fuc-nLc6Cer -> fucfuc132galacglcgal14acglcgalgluside heparan sulfate + GDP + H+  (Golgi apparatus)
   Genes: FUT9
   MetaNetX MNXR99763 Closed in the default model.

36. MAR08334, EC 2.4.1.-
   GDP-L-fucose + nLc6Cer -> GDP + H+ + III3Fuc-nLc6Cer  (Golgi apparatus)
   Genes: FUT9
   KEGG R06230; MetaNetX MNXR99768 Closed in the default model.

37. MAR08337, EC 2.4.99.10
   CMP-N-acetylneuraminate + nLc6Cer -> CMP + H+ + VI3NeuAc-nLc6Cer  (Golgi apparatus)
   Genes: ST3GAL6
   KEGG R06037; MetaNetX MNXR104553 Closed in the default model.

38. MAR08280, EC 2.4.1.69
   GDP-L-fucose + lactoneotetraosylceramide -> GDP + H+ + type II H glycolipid  (Golgi apparatus)
   Genes: FUT1 or FUT2
   MetaNetX MNXR99727 Closed in the default model.

39. MAR08281, EC 2.4.1.40
   type II H glycolipid + UDP-galactose -> galfuc12gal14acglcgalgluside heparan sulfate + H+ + UDP  (Golgi apparatus)
   Genes: ABO
   MetaNetX MNXR95172 Closed in the default model.

40. MAR08284, EC 2.4.1.40
   type II H glycolipid + UDP-N-acetyl-D-galactosamine -> acgalfuc12gal14acglcgalgluside heparan sulfate + H+ + UDP  (Golgi apparatus)
   Genes: ABO
   MetaNetX MNXR95174 Closed in the default model.

41. MAR08285, EC 2.4.1.-
   acgalfuc12gal14acglcgalgluside heparan sulfate + UDP-galactose -> galacgalfuc12gal14acglcgalgluside heparan sulfate + H+ + UDP  (Golgi apparatus)
   Genes: B3GNT3
   MetaNetX MNXR96175 Closed in the default model.

42. MAR08286, EC 2.4.1.69
   galacgalfuc12gal14acglcgalgluside heparan sulfate + GDP-L-fucose -> GDP + H+ + type III H glycolipid  (Golgi apparatus)
   Genes: FUT1 or FUT2
   MetaNetX MNXR99729 Closed in the default model.

43. MAR08288, EC 2.4.1.40
   type III H glycolipid + UDP-N-acetyl-D-galactosamine -> H+ + type III A glycolipid + UDP  (Golgi apparatus)
   Genes: ABO
   KEGG R06197; MetaNetX MNXR95176 Closed in the default model.

44. MAR08287, EC 2.4.1.-
   GDP-L-fucose + type II H glycolipid -> GDP + glycolipid + H+  (Golgi apparatus)
   Genes: FUT9
   MetaNetX MNXR99755 Closed in the default model.

45. Alpha- (1, 3)-Fucosyltransferase, EC 2.4.1.152
   GDP-L-fucose + type II H glycolipid -> GDP + H+ + Ley Glycolipid  (Golgi apparatus)
   Genes: FUT9
   Evidence: PMID 10386598
   MetaNetX MNXR99751 Closed in the default model.

46. MAR08322, EC 2.4.1.-
   GDP-L-fucose + lactoneotetraosylceramide -> GDP + H+ + lacto-N-fucopentaosyl-III-ceramide  (Golgi apparatus)
   Genes: FUT9
   MetaNetX MNXR99751 Closed in the default model.

47. MAR08325, EC 2.4.99.10
   CMP-N-acetylneuraminate + lactoneotetraosylceramide -> CMP + H+ + sialyl-3-paragloboside  (Golgi apparatus)
   Genes: ST3GAL6
   MetaNetX MNXR104551 Closed in the default model.

48. MAR08326, EC 2.4.1.-
   GDP-L-fucose + sialyl-3-paragloboside -> GDP + H+ + IV3NeuAc,III3Fuc-nLc4Cer  (Golgi apparatus)
   Genes: FUT9
   KEGG R06075; MetaNetX MNXR99753 Closed in the default model.

49. MAR08327, EC 2.4.99.-
   CMP-N-acetylneuraminate + sialyl-3-paragloboside -> 3,8-LD1 + CMP + H+  (Golgi apparatus)
   Genes: ST8SIA5
   KEGG R06032; MetaNetX MNXR104590 Closed in the default model.